One subsystem of SRR9222392.asm1 (Gibbons-Lab/2021_microbiome_course_data), a genome-scale metabolic model of an organism or community that the file does not name: 4 reactions and 4 genes.
The model file names no subsystems; reactions are grouped by the subsystem or pathway that their identifiers have in BiGG, VMH, KEGG or MetaCyc, so a group may be only a fragment of its pathway.

1. Aldehyde dehydrogenase  formaldehyde  NAD, EC 1.2.1.46
   Formaldehyde + H2O + NAD+ → Formate + 2 H+ + NADH  (cytosol)
   Genes: k79_797_12

2. Nitronate Monooxygenase
   Ethanolamine + Reduced FMN + O2 → Acetaldehyde + FMN C17H19N4O9P + Nitrite + 6 H+  (cytosol)
   Genes: k79_611_159

3. CMCBTFL
   Carboxymycobactin T (R=8 carbon, final carbon is carboxyl group) [cytosol] + Iron (Fe3+) [extracellular space] → Iron(III) chelated carboxymycobactin T (R=8 carbon, final carbon is carboxyl group) [cytosol]
   Genes: k79_614_16 and k79_726_9

4. CMCBTFU
   Iron(III) chelated carboxymycobactin T (R=8 carbon, final carbon is carboxyl group) → Carboxymycobactin T (R=8 carbon, final carbon is carboxyl group) + Iron (Fe3+) + H+  (cytosol)
   Genes: k79_614_16 and k79_726_9

Genes: k79_797_12, k79_614_16, k79_726_9, k79_611_159

Subsystem: Redox Metabolism